N-Glycan biosynthesis in Paludibacter propionicigenes (strain DSM 17365 / JCM 13257 / WB4)
Subsystem of Path2Models BMID000000140296, a genome-scale metabolic model of Paludibacter propionicigenes (strain DSM 17365 / JCM 13257 / WB4). It holds 1 reaction and 2 genes.
The model assigns no subsystems; reactions are grouped by the KEGG pathway of their KEGG reaction, so a group may be only a fragment of its pathway. Arrows are two-way because the pipeline did not curate directions.

1. GDPmannose:dolichyl-phosphate O-beta-D-mannosyltransferase, EC 2.4.1.83
   H(+) + GDP-alpha-D-mannose + Dolichyl phosphate ⇌ Dolichyl phosphate D-mannose + GDP(2-)  (intracellular)
   Genes: Palpr_0625 or Palpr_0934

Genes: Palpr_0625, Palpr_0934